A KEGG organism pathway
Organism: Shigella flexneri Shi06HN006 (serotype Yv) (Prokaryotes > Bacteria > Enterobacteria > Shigella)
The steps and any description are KEGG's general ones. This genome's genes are matched to them by orthology.

[Reaction sequence 1]
1. L-Glutamine => Carbamoyl phosphate. 2 ATP + L-Glutamine + HCO3- + H2O <=> 2 ADP + Orthophosphate + L-Glutamate + Carbamoyl phosphate (R00575, EC 6.3.5.5). Catalysed by carbamoyl-phosphate synthase large subunit: SFyv_0042; carbamoyl-phosphate synthase small subunit: SFyv_0039.
2. Carbamoyl phosphate => N-Carbamoyl-L-aspartate. Carbamoyl phosphate + L-Aspartate <=> Orthophosphate + N-Carbamoyl-L-aspartate (R01397, EC 2.1.3.2). Catalysed by aspartate carbamoyltransferase catalytic subunit: SFyv_6158; aspartate carbamoyltransferase regulatory subunit: SFyv_6160.
3. N-Carbamoyl-L-aspartate <=> (S)-Dihydroorotate. (S)-Dihydroorotate + H2O <=> N-Carbamoyl-L-aspartate (R01993, EC 3.5.2.3). Catalysed by dihydroorotase: SFyv_1590.
4. (S)-Dihydroorotate <=> Orotate. (S)-Dihydroorotate + Quinone <=> Orotate + Hydroquinone (R01868, EC 1.3.5.2). Catalysed by dihydroorotate dehydrogenase: SFyv_1342.
5. Orotate + 5-Phospho-alpha-D-ribose 1-diphosphate <=> Orotidine 5'-phosphate. Orotidine 5'-phosphate + Diphosphate <=> Orotate + 5-Phospho-alpha-D-ribose 1-diphosphate (R01870, EC 2.4.2.10). Catalysed by orotate phosphoribosyltransferase: SFyv_5323.
6. Orotidine 5'-phosphate => UMP. Orotidine 5'-phosphate <=> UMP + CO2 (R00965, EC 4.1.1.23). Catalysed by orotidine-5'-phosphate decarboxylase: SFyv_1903.

[Reaction sequence 2]
1. UDP => dUDP. dUDP + Thioredoxin disulfide + H2O <=> Thioredoxin + UDP (R02018, EC 1.17.4.1). Catalysed by ribonucleoside-diphosphate reductase alpha chain: SFyv_3370, SFyv_3917; ribonucleoside-diphosphate reductase beta chain: SFyv_3371, SFyv_3918.
2. dUDP <=> dUTP. ATP + dUDP <=> ADP + dUTP (R02331, EC 2.7.4.6). Catalysed by nucleoside-diphosphate kinase: SFyv_3721.
3. dUTP => dUMP. dUTP + H2O <=> dUMP + Diphosphate (R02100, EC 3.6.1.23). Catalysed by dUTP diphosphatase: SFyv_5321.
4. dUMP => dTMP. dUMP + 5,10-Methylenetetrahydrofolate <=> Dihydrofolate + dTMP (R02101, EC 2.1.1.45). Catalysed by thymidylate synthase: SFyv_4122.
5. dTMP => dTDP. ATP + dTMP <=> ADP + dTDP (R02094, EC 2.7.4.9). Catalysed by dTMP kinase: SFyv_1640.
6. dTDP <=> dTTP. ATP + dTDP <=> ADP + dTTP (R02093, EC 2.7.4.6). Catalysed by nucleoside-diphosphate kinase: SFyv_3721.

[Reaction sequence 3]
1. UMP <=> UDP. ATP + UMP <=> ADP + UDP (R00158, EC 2.7.4.22). Catalysed by uridylate kinase: SFyv_0223.
2. UDP <=> UTP. ATP + UDP <=> ADP + UTP (R00156, EC 2.7.4.6). Catalysed by nucleoside-diphosphate kinase: SFyv_3721.
3. UTP => CTP. ATP + UTP + Ammonia <=> ADP + Orthophosphate + CTP (R00571, EC 6.3.4.2). Catalysed by CTP synthase: SFyv_4056. Alternatively: ATP + UTP + L-Glutamine + H2O <=> ADP + Orthophosphate + CTP + L-Glutamate (R00573, EC 6.3.4.2). Catalysed by CTP synthase: SFyv_4056.
4. CTP <=> CDP. ATP + CDP <=> ADP + CTP (R00570, EC 2.7.4.6). Catalysed by nucleoside-diphosphate kinase: SFyv_3721.

[Reaction sequence 4]
1. Uracil => (Z)-3-Ureidoacrylate peracid. Uracil + Reduced FMN + Oxygen <=> (Z)-3-Ureidoacrylate peracid + FMN (R09936, EC 1.14.99.46). Catalysed by pyrimidine oxygenase: SFyv_1433; flavin reductase: SFyv_1425.
2. (Z)-3-Ureidoacrylate peracid => (Z)-3-Peroxyaminoacrylate. (Z)-3-Ureidoacrylate peracid + H2O <=> (Z)-3-Peroxyaminoacrylate + Carbamate (R09947, EC 3.5.1.110). Catalysed by ureidoacrylate peracid hydrolase: SFyv_1432.
3. (Z)-3-Peroxyaminoacrylate <=> Aminoacrylate (R09982). Catalysed by aminoacrylate peracid reductase: SFyv_1429.
4. Aminoacrylate => 3-Oxopropanoate. Aminoacrylate + H2O <=> 3-Oxopropanoate + Ammonia (R09983, EC 3.5.1.-). Catalysed by aminoacrylate hydrolase: SFyv_1428.
5. 3-Oxopropanoate => 3-Hydroxypropanoate. 3-Hydroxypropanoate + NADP+ <=> 3-Oxopropanoate + NADPH + H+ (R09289, EC 1.1.1.-). Catalysed by 3-hydroxypropanoate dehydrogenase: SFyv_1427; 3-hydroxy acid dehydrogenase / malonic semialdehyde reductase: SFyv_2286.

[Reaction sequence 5]
1. ADP => dADP. dADP + Thioredoxin disulfide + H2O <=> Thioredoxin + ADP (R02017, EC 1.17.4.1). Catalysed by ribonucleoside-diphosphate reductase alpha chain: SFyv_3370, SFyv_3917; ribonucleoside-diphosphate reductase beta chain: SFyv_3371, SFyv_3918.
2. dADP => dATP. ATP + dADP <=> ADP + dATP (R01137, EC 2.7.4.6). Catalysed by nucleoside-diphosphate kinase: SFyv_3721.
3. New starting compound: GDP => dGDP. dGDP + Thioredoxin disulfide + H2O <=> GDP + Thioredoxin (R02019, EC 1.17.4.1). Catalysed by ribonucleoside-diphosphate reductase alpha chain: SFyv_3370, SFyv_3917; ribonucleoside-diphosphate reductase beta chain: SFyv_3371, SFyv_3918.
4. dGDP => dGTP. ATP + dGDP <=> ADP + dGTP (R01857, EC 2.7.4.6). Catalysed by nucleoside-diphosphate kinase: SFyv_3721.
5. New starting compound: CDP => dCDP. dCDP + Thioredoxin disulfide + H2O <=> Thioredoxin + CDP (R02024, EC 1.17.4.1). Catalysed by ribonucleoside-diphosphate reductase alpha chain: SFyv_3370, SFyv_3917; ribonucleoside-diphosphate reductase beta chain: SFyv_3371, SFyv_3918.
6. dCDP <=> dCTP. ATP + dCDP <=> ADP + dCTP (R02326, EC 2.7.4.6). Catalysed by nucleoside-diphosphate kinase: SFyv_3721.
7. New starting compound: UDP => dUDP. Reaction R02018 (SFyv_3370, SFyv_3917, SFyv_3371, SFyv_3918), as in step 1 of reaction sequence 2.
8. dUDP <=> dUTP. Reaction R02331 (SFyv_3721), as in step 2 of reaction sequence 2.

[Further reactions]
- Uracil <=> 5,6-Dihydrouracil. 5,6-Dihydrouracil + NAD+ <=> Uracil + NADH + H+ (R00977, EC 1.3.1.1). Catalysed by dihydropyrimidine dehydrogenase (NAD+) subunit PreT: SFyv_3239; dihydropyrimidine dehydrogenase (NAD+) subunit PreA: SFyv_3242.
- Thymine <=> (R)-5,6-Dihydrothymine. (R)-5,6-Dihydrothymine + NAD+ <=> Thymine + NADH + H+ (R11026, EC 1.3.1.1). Catalysed by dihydropyrimidine dehydrogenase (NAD+) subunit PreT: SFyv_3239; dihydropyrimidine dehydrogenase (NAD+) subunit PreA: SFyv_3242.
- Uracil => UMP. UMP + Diphosphate <=> Uracil + 5-Phospho-alpha-D-ribose 1-diphosphate (R00966, EC 2.4.2.9). Catalysed by uracil phosphoribosyltransferase: SFyv_3692.
- UMP => Uridine. UMP + H2O <=> Uridine + Orthophosphate (R00963, EC 3.1.3.5, 3.1.3.-). Catalysed by 5'-nucleotidase: SFyv_0878; 5'/3'-nucleotidase: SFyv_4015; pyrimidine 5'-nucleotidase: SFyv_6390; 5'-nucleotidase / UDP-sugar diphosphatase: SFyv_0577.
- Uridine => UMP. ATP + Uridine <=> ADP + UMP (R00964, EC 2.7.1.48). Catalysed by uridine kinase: SFyv_3093.
- Uracil <=> Pseudouridine 5'-phosphate. Uracil + D-Ribose 5-phosphate <=> Pseudouridine 5'-phosphate + H2O (R01055, EC 4.2.1.70). Catalysed by pseudouridylate synthase: SFyv_3270.
- UMP => Uracil. UMP + H2O <=> Uracil + D-Ribose 5-phosphate (R12955, EC 3.2.2.10). Catalysed by pyrimidine/purine-5'-nucleotide nucleosidase: SFyv_4073.
- Uridine => UMP. UTP + Uridine <=> UDP + UMP (R00967). Catalysed by uridine kinase: SFyv_3093.
- Uridine => UMP. GTP + Uridine <=> GDP + UMP (R00968, EC 2.7.1.48). Catalysed by uridine kinase: SFyv_3093.
- Uridine => UMP. ITP + Uridine <=> IDP + UMP (R00970). Catalysed by uridine kinase: SFyv_3093.
- Uridine => Uracil. Uridine + H2O <=> Uracil + D-Ribose (R01080, EC 3.2.2.8). Catalysed by pyrimidine-specific ribonucleoside hydrolase: SFyv_0896; ribosylpyrimidine nucleosidase: SFyv_3266; non-specific riboncleoside hydrolase: SFyv_0036.
- Uridine <=> Uracil. Uridine + Orthophosphate <=> Uracil + alpha-D-Ribose 1-phosphate (R01876, EC 2.4.2.2, 2.4.2.3). Catalysed by uridine phosphorylase: SFyv_5640; purine/pyrimidine-nucleoside phosphorylase: SFyv_0444.
- Uridine => UMP. dGTP + Uridine <=> dGDP + UMP (R01880). Catalysed by uridine kinase: SFyv_3093.
- Uridine => UMP. dTTP + Uridine <=> dTDP + UMP (R02097). Catalysed by uridine kinase: SFyv_3093.
- Uridine => UMP. dCTP + Uridine <=> dCDP + UMP (R02327). Catalysed by uridine kinase: SFyv_3093.
- Uridine => UMP. dUTP + Uridine <=> dUDP + UMP (R02332). Catalysed by uridine kinase: SFyv_3093.
- dUMP => dUDP. ATP + dUMP <=> ADP + dUDP (R02098, EC 2.7.4.9). Catalysed by dTMP kinase: SFyv_1640.
- dUMP => Deoxyuridine. dUMP + H2O <=> Deoxyuridine + Orthophosphate (R02102, EC 3.1.3.5, 3.1.3.89, 3.1.3.-). Catalysed by 5'-nucleotidase: SFyv_0878; 5'/3'-nucleotidase: SFyv_4015; 5'-deoxynucleotidase: SFyv_3441; pyrimidine 5'-nucleotidase: SFyv_6390; 5'-nucleotidase / UDP-sugar diphosphatase: SFyv_0577.
- Deoxyuridine => dUMP. ATP + Deoxyuridine <=> ADP + dUMP (R02099, EC 2.7.1.21). Catalysed by thymidine kinase: SFyv_1840.
- Deoxyuridine <=> Uracil. Deoxyuridine + Orthophosphate <=> Uracil + 2-Deoxy-D-ribose 1-phosphate (R02484, EC 2.4.2.3, 2.4.2.4). Catalysed by uridine phosphorylase: SFyv_5640; thymidine phosphorylase: SFyv_6405.
- dTMP => Thymidine. dTMP + H2O <=> Thymidine + Orthophosphate (R01569, EC 3.1.3.5, 3.1.3.89, 3.1.3.-). Catalysed by 5'-nucleotidase: SFyv_0878; 5'/3'-nucleotidase: SFyv_4015; 5'-deoxynucleotidase: SFyv_3441; pyrimidine 5'-nucleotidase: SFyv_6390; 5'-nucleotidase / UDP-sugar diphosphatase: SFyv_0577.
- Thymidine => dTMP. ATP + Thymidine <=> ADP + dTMP (R01567, EC 2.7.1.21). Catalysed by thymidine kinase: SFyv_1840.
- dTMP => Thymine. dTMP + H2O <=> Thymine + 2-Deoxy-D-ribose 1-phosphate (R12956, EC 3.2.2.10). Catalysed by pyrimidine/purine-5'-nucleotide nucleosidase: SFyv_4073.
- Thymidine <=> Thymine + 2-Deoxy-D-ribose 1-phosphate. Thymidine + Orthophosphate <=> Thymine + 2-Deoxy-D-ribose 1-phosphate (R01570, EC 2.4.2.2, 2.4.2.4). Catalysed by thymidine phosphorylase: SFyv_6405; purine/pyrimidine-nucleoside phosphorylase: SFyv_0444.
- dTTP => dTMP. dTTP + H2O <=> dTMP + Diphosphate (R11323, EC 3.6.1.9, 3.6.1.-). Catalysed by nucleoside triphosphate diphosphatase: SFyv_4057; nucleoside triphosphate pyrophosphatase: SFyv_4763.
- Ureidoacrylate => Aminoacrylate + Carbamate. Ureidoacrylate + H2O <=> Aminoacrylate + Carbamate (R09980, EC 3.5.1.110). Catalysed by ureidoacrylate peracid hydrolase: SFyv_1432.
- UTP => UMP. UTP + H2O <=> UMP + Diphosphate (R00662, EC 3.6.1.9, 3.6.1.-). Catalysed by nucleoside triphosphate diphosphatase: SFyv_4057; nucleoside triphosphate pyrophosphatase: SFyv_4763; UTP pyrophosphatase: SFyv_4541.
- UTP => dUTP. UTP + Formate <=> dUTP + CO2 + H2O (R11635, EC 1.1.98.6). Catalysed by ribonucleoside-triphosphate reductase (formate): SFyv_6170.
- CTP => CMP. CTP + H2O <=> CMP + Diphosphate (R00515, EC 3.6.1.65, 3.6.1.9, 3.6.1.-). Catalysed by nucleoside triphosphate diphosphatase: SFyv_4057; nucleoside triphosphate pyrophosphatase: SFyv_4763; (d)CTP diphosphatase: SFyv_2149.
- CMP => Cytosine. CMP + H2O <=> Cytosine + D-Ribose 5-phosphate (R00510, EC 3.2.2.10). Catalysed by pyrimidine/purine-5'-nucleotide nucleosidase: SFyv_4073.
- Cytosine <=> Cytidine. Cytidine + Orthophosphate <=> Cytosine + alpha-D-Ribose 1-phosphate (R02296, EC 2.4.2.2). Catalysed by purine/pyrimidine-nucleoside phosphorylase: SFyv_0444.
- Cytidine => CMP. ATP + Cytidine <=> ADP + CMP (R00513, EC 2.7.1.48). Catalysed by uridine kinase: SFyv_3093.
- CMP => Cytidine. CMP + H2O <=> Cytidine + Orthophosphate (R00511, EC 3.1.3.5, 3.1.3.-). Catalysed by 5'-nucleotidase: SFyv_0878; 5'/3'-nucleotidase: SFyv_4015; pyrimidine 5'-nucleotidase: SFyv_6390; 5'-nucleotidase / UDP-sugar diphosphatase: SFyv_0577.
- Cytidine => CMP. UTP + Cytidine <=> UDP + CMP (R00516). Catalysed by uridine kinase: SFyv_3093.
- CMP <=> CDP. ATP + CMP <=> ADP + CDP (R00512, EC 2.7.4.25). Catalysed by CMP/dCMP kinase: SFyv_1278.
- dCTP => dCMP. dCTP + H2O <=> dCMP + Diphosphate (R01668, EC 3.6.1.65). Catalysed by (d)CTP diphosphatase: SFyv_2149.
- dCMP => Deoxycytidine. dCMP + H2O <=> Deoxycytidine + Orthophosphate (R01664, EC 3.1.3.5, 3.1.3.89, 3.1.3.-). Catalysed by 5'-nucleotidase: SFyv_0878; 5'/3'-nucleotidase: SFyv_4015; 5'-deoxynucleotidase: SFyv_3441; pyrimidine 5'-nucleotidase: SFyv_6390; 5'-nucleotidase / UDP-sugar diphosphatase: SFyv_0577.
- dCMP <=> dCDP. ATP + dCMP <=> ADP + dCDP (R01665, EC 2.7.4.25). Catalysed by CMP/dCMP kinase: SFyv_1278.
- 2'-Deoxy-5-hydroxymethylcytidine-5'-diphosphate => 2'-Deoxy-5-hydroxymethylcytidine-5'-triphosphate. 2'-Deoxy-5-hydroxymethylcytidine-5'-diphosphate + ATP <=> 2'-Deoxy-5-hydroxymethylcytidine-5'-triphosphate + ADP (R00139, EC 2.7.4.6). Catalysed by nucleoside-diphosphate kinase: SFyv_3721.
- Deoxycytidine => Deoxyuridine. Deoxycytidine + H2O <=> Deoxyuridine + Ammonia (R02485, EC 3.5.4.5). Catalysed by cytidine deaminase: SFyv_3236.
- dCTP => dUTP. dCTP + H2O <=> dUTP + Ammonia (R02325, EC 3.5.4.13). Catalysed by dCTP deaminase: SFyv_3092.
- Cytidine => CMP. GTP + Cytidine <=> GDP + CMP (R00517, EC 2.7.1.48). Catalysed by uridine kinase: SFyv_3093.
- Cytidine => CMP. dATP + Cytidine <=> dADP + CMP (R01548). Catalysed by uridine kinase: SFyv_3093.
- Cytidine => Uridine. Cytidine + H2O <=> Uridine + Ammonia (R01878, EC 3.5.4.5). Catalysed by cytidine deaminase: SFyv_3236.
- Cytidine => CMP. dGTP + Cytidine <=> dGDP + CMP (R02091). Catalysed by uridine kinase: SFyv_3093.
- Cytidine => Cytosine. Cytidine + H2O <=> Cytosine + D-Ribose (R02137, EC 3.2.2.8). Catalysed by pyrimidine-specific ribonucleoside hydrolase: SFyv_0896; ribosylpyrimidine nucleosidase: SFyv_3266; non-specific riboncleoside hydrolase: SFyv_0036.
- Cytidine => CMP. dCTP + Cytidine <=> dCDP + CMP (R02371). Catalysed by uridine kinase: SFyv_3093.
- Cytidine => CMP. dUTP + Cytidine <=> dUDP + CMP (R02372). Catalysed by uridine kinase: SFyv_3093.
- CTP => dCTP. CTP + Formate <=> dCTP + CO2 + H2O (R11636, EC 1.1.98.6). Catalysed by ribonucleoside-triphosphate reductase (formate): SFyv_6170.
- Pseudouridine => Pseudouridine 5'-phosphate. ATP + Pseudouridine <=> ADP + Pseudouridine 5'-phosphate (R03315, EC 2.7.1.83). Catalysed by pseudouridine kinase: SFyv_3271.
- 2',3'-Cyclic UMP => 3'-UMP. 2',3'-Cyclic UMP + H2O <=> 3'-UMP (R03538, EC 3.1.4.16). Catalysed by 2',3'-cyclic-nucleotide 2'-phosphodiesterase / 3'-nucleotidase: SFyv_6206.
- 3'-UMP => Uridine. 3'-UMP + H2O <=> Uridine + Orthophosphate (R01877, EC 3.1.3.6). Catalysed by 2',3'-cyclic-nucleotide 2'-phosphodiesterase / 3'-nucleotidase: SFyv_6206; 5'/3'-nucleotidase: SFyv_4015.
- 2',3'-Cyclic CMP => 3'-CMP. 2',3'-Cyclic CMP + H2O <=> 3'-CMP (R03929, EC 3.1.4.16). Catalysed by 2',3'-cyclic-nucleotide 2'-phosphodiesterase / 3'-nucleotidase: SFyv_6206.
- 3'-CMP => Cytidine. 3'-CMP + H2O <=> Cytidine + Orthophosphate (R02370, EC 3.1.3.6). Catalysed by 2',3'-cyclic-nucleotide 2'-phosphodiesterase / 3'-nucleotidase: SFyv_6206; 5'/3'-nucleotidase: SFyv_4015.

The pathway described above: Pyrimidine metabolism - Shigella flexneri Shi06HN006 (serotype Yv)
KEGG pathway sfs00240
Class: Metabolism > Nucleotide metabolism

[Modules complete in this genome]
- De novo pyrimidine biosynthesis, glutamine (+ PRPP) => UMP (M00051)
- Pyrimidine ribonucleotide biosynthesis, UMP => UDP/UTP,CDP/CTP (M00052)
- Deoxyribonucleotide biosynthesis, ADP/GDP/CDP/UDP => dATP/dGTP/dCTP/dUTP (M00053)
- Pyrimidine deoxyribonucleotide biosynthesis, UDP => dTTP (M00938)
- Pyrimidine degradation, uracil => 3-hydroxypropanoate (M00939)
